iEhep (maureencarey/paradigm): Histidine metabolism
Organism: an organism or community that the file does not name
3 reactions.
The model file names no subsystems; reactions are grouped by the subsystem or pathway that their identifiers have in BiGG, VMH, KEGG or MetaCyc, so a group may be only a fragment of its pathway.

- N-Formimidoyl-L-glutamate + H+ + 5,6,7,8-Tetrahydrofolate => 5-Formiminotetrahydrofolate + L-Glutamate in the cytoplasm. Formimidoyltransferase cyclodeaminase (EC 2.1.2.5, 4.3.1.4), no gene assigned.
- L-Histidine => Ammonium + Urocanate in the cytoplasm. Histidase r (EC 4.3.1.3), no gene assigned.
- H2O + Urocanate => 4-Imidazolone-5-propanoate in the cytoplasm. Urocanase (EC 4.2.1.49), no gene assigned.